Roseibacterium-elongatum (paromita98/RECONSTRUCTION-OF-GENOME-SCALE-METABOLIC-MODEL): pyruvate fermentation to propanoate II (acrylate pathway)
Organism: Roseicyclus elongatus
4 reactions and 2 genes.

1. lactoyl-CoA:propanoate CoA-transferase (rxn01056_c0), EC 2.8.3.1
   Propionate + Lactoyl-CoA <=> H+ + L-Lactate + Propionyl-CoA  (cytosol)
   KEGG R01449; MetaNetX MNXR106999

2. Acetyl-CoA:propanoate CoA-transferase (rxn00677_c0), EC 2.8.3.1
   Acetyl-CoA + Propionate <=> Acetate + Propionyl-CoA  (cytosol)
   KEGG R00928; MetaNetX MNXR106755

3. rxn03798 (rxn03798_c0), EC 2.8.3.1
   Acetate + Lactoyl-CoA <=> H+ + L-Lactate + Acetyl-CoA  (cytosol)
   KEGG R05508; MetaNetX MNXR109644

4. acryloyl-CoA reductase (rxn90029_c0), EC 1.3.1.95
   NADH + Acrylyl-CoA => NAD + Propionyl-CoA  (cytosol)
   Genes: NZ_CP004372_1_185676_184528 or NZ_CP004372_1_2983959_2985089

Genes: NZ_CP004372_1_185676_184528, NZ_CP004372_1_2983959_2985089